One subsystem of Path2Models BMID000000140510, a genome-scale metabolic model of Sulfobacillus acidophilus (strain TPY): 1 reaction and 2 genes.
The model assigns no subsystems; reactions are grouped by the KEGG pathway of their KEGG reaction, so a group may be only a fragment of its pathway. Arrows are two-way because the pipeline did not curate directions.

reaction | equation | compartment | EC | gene rule | PMID
sedoheptulose-7-phosphate:D-glyceraldehyde-3-phosphate glycolaldehydetransferase | sedoheptulose 7-phosphate(2-) + 1-deoxy-1-imino-D-erythrose 4-phosphate <-> 3-amino-3-deoxy-D-fructose 6-phosphate + D-ribose 5-phosphate | intracellular | 2.2.1.-, 2.2.1.1 | TPY_0778 or TPY_1052 | -

Subsystem: Biosynthesis of ansamycins